One subsystem of Path2Models BMID000000142269, a genome-scale metabolic model of Serratia marcescens WW4: 28 reactions and 65 genes.
The model assigns no subsystems; reactions are grouped by the KEGG pathway of their KEGG reaction, so a group may be only a fragment of its pathway. Arrows are two-way because the pipeline did not curate directions.

1. Succinate:CoA ligase (ADP-forming), EC 6.2.1.4, 6.2.1.5
   ADP + phosphate + succinyl-CoA(5-) ⇌ CoA + succinate(2-) + ATP  (intracellular)
   Genes: SMWW4_v1c12330 or SMWW4_v1c12340
   KEGG R00405

2. Succinate:(acceptor) oxidoreductase, EC 1.3.5.1, 1.3.99.1
   H(+) + succinate(2-) + FAD ⇌ H(+) + FADH2 + fumarate(2-)  (intracellular)
   Genes: SMWW4_v1c03580 or SMWW4_v1c03590 or SMWW4_v1c03600 or SMWW4_v1c03610 or SMWW4_v1c12270 or SMWW4_v1c12280 or SMWW4_v1c12290 or SMWW4_v1c12300
   KEGG R00408

3. (S)-malate hydro-lyase (fumarate-forming), EC 4.2.1.2
   H2O + fumarate(2-) ⇌ (S)-malate  (intracellular)
   Genes: SMWW4_v1c22900 or SMWW4_v1c41250
   KEGG R01082

4. (S)-malate:NAD+ oxidoreductase, EC 1.1.1.299, 1.1.1.37, 1.1.1.38
   H(+) + NADH(2-) + oxaloacetate ⇌ NAD(+) + (S)-malate  (intracellular)
   Genes: SMWW4_v1c04110
   KEGG R00342

5. succinyl-CoA:malate CoA-transferase, EC 2.8.3.-
   succinyl-CoA(5-) + (S)-malate ⇌ (S)-malyl-CoA + succinate(2-)  (intracellular)
   Genes: SMWW4_v1c12330 or SMWW4_v1c12340
   KEGG R00406

6. (S)-3-Hydroxybutanoyl-CoA:NAD+ oxidoreductase, EC 1.1.1.157, 1.1.1.211, 1.1.1.35
   H(+) + NADH(2-) + acetoacetyl-CoA(4-) ⇌ (S)-3-hydroxybutanoyl-CoA(4-) + NAD(+)  (intracellular)
   Genes: SMWW4_v1c02630 or SMWW4_v1c34850 or SMWW4_v1c05330 or SMWW4_v1c17790 or SMWW4_v1c31010
   KEGG R01975

7. (S)-3-Hydroxybutanoyl-CoA hydro-lyase, EC 4.2.1.-, 4.2.1.116, 4.2.1.17, 4.2.1.55
   H2O + crotonoyl-CoA(4-) ⇌ (S)-3-hydroxybutanoyl-CoA(4-)  (intracellular)
   Genes: SMWW4_v1c02630 or SMWW4_v1c17750 or SMWW4_v1c30990 or SMWW4_v1c34850
   KEGG R03026

8. 5-methyltetrahydrofolate:NAD+ oxidoreductase, EC 1.5.1.20
   H(+) + NADH(2-) + (6R)-5,10-methylenetetrahydrofolate ⇌ 5-methyltetrahydrofolate(2-) + NAD(+)  (intracellular)
   Genes: SMWW4_v1c47150
   KEGG R07168

9. isocitrate hydro-lyase (cis-aconitate-forming), EC 4.2.1.3
   H2O + cis-aconitate(3-) ⇌ isocitrate(3-)  (intracellular)
   Genes: SMWW4_v1c26520 or SMWW4_v1c41130
   KEGG R01900

10. Isocitrate:NADP+ oxidoreductase (decarboxylating), EC 1.1.1.42
   CO(2) + 2-oxoglutarate + NADPH ⇌ NADP(+) + isocitrate(3-)  (intracellular)
   Genes: SMWW4_v1c20570
   KEGG R00267

11. 3-hydroxypropionate:NADP+ oxidoreductase, EC 1.1.1.-, 1.1.1.298
   H(+) + 3-oxopropanoate + NADPH ⇌ NADP(+) + 3-hydroxypropanoate  (intracellular)
   Genes: SMWW4_v1c23130
   KEGG R09289

12. 3-oxopropanoate:NADP+ oxidoreductase (CoA-malonylating), EC 1.2.1.-, 1.2.1.18, 1.2.1.75
   H(+) + malonyl-CoA(5-) + NADPH ⇌ CoA + 3-oxopropanoate + NADP(+)  (intracellular)
   Genes: SMWW4_v1c05540 or SMWW4_v1c46160
   KEGG R00740

13. 5,10-methylenetetrahydrofolate:NADP+ oxidoreductase, EC 1.5.1.5
   (6R)-5,10-methylenetetrahydrofolate + NADP(+) ⇌ (6R)-5,10-methenyltetrahydrofolate + NADPH  (intracellular)
   Genes: SMWW4_v1c11370
   KEGG R01220

14. 5,10-Methenyltetrahydrofolate 5-hydrolase (decyclizing), EC 3.5.4.9, 6.3.4.3
   H2O + (6R)-5,10-methenyltetrahydrofolate ⇌ H(+) + 10-formyltetrahydrofolate(2-)  (intracellular)
   Genes: SMWW4_v1c11370
   KEGG R01655

15. Formate:tetrahydrofolate ligase (ADP-forming), EC 3.5.4.9, 6.3.4.3
   ATP + formate + (6S)-5,6,7,8-tetrahydrofolate ⇌ 10-formyltetrahydrofolate(2-) + ADP + phosphate  (intracellular)
   Genes: SMWW4_v1c02990 or SMWW4_v1c28230 or SMWW4_v1c36400
   KEGG R00943

16. formate:NADP+ oxidoreductase, EC 1.2.1.2, 1.2.1.43
   formate + NADP(+) ⇌ CO(2) + NADPH  (intracellular)
   Genes: SMWW4_v1c00710 or SMWW4_v1c00720 or SMWW4_v1c00730 or SMWW4_v1c00740
   KEGG R00134

17. phosphate:oxaloacetate carboxy-lyase (adding phosphate;phosphoenolpyruvate-forming), EC 4.1.1.31
   H(+) + oxaloacetate + phosphate ⇌ CO(2) + H2O + phosphoenolpyruvate  (intracellular)
   Genes: SMWW4_v1c47140 or SMWW4_v1c21100 or SMWW4_v1c45710
   KEGG R00345

18. pyruvate:ferredoxin 2-oxidoreductase (CoA-acetylating), EC 1.2.7.-, 1.2.7.1
   H(+) + CO(2) + reduced ferredoxin + acetyl-CoA(4-) ⇌ CoA + oxidized ferredoxin + pyruvate  (intracellular)
   Genes: SMWW4_v1c16850 or SMWW4_v1c26310 or SMWW4_v1c30390 or SMWW4_v1c30410 or SMWW4_v1c41140 or SMWW4_v1c41150 or SMWW4_v1c41160 or SMWW4_v1c47070 or SMWW4_v1c25900
   KEGG R01196

19. 2-oxoglutarate:ferredoxin oxidoreductase (decarboxylating), EC 1.2.7.3
   2 H(+) + CO(2) + 2 reduced ferredoxin + succinyl-CoA(5-) ⇌ CoA + 2 oxidized ferredoxin + 2-oxoglutarate  (intracellular)
   Genes: SMWW4_v1c12310 or SMWW4_v1c12320 or SMWW4_v1c41140 or SMWW4_v1c47070
   KEGG R01197

20. ATP:pyruvate,water phosphotransferase, EC 2.7.9.2
   H2O + pyruvate + ATP ⇌ 2 H(+) + AMP + phosphoenolpyruvate + phosphate  (intracellular)
   Genes: SMWW4_v1c11020 or SMWW4_v1c22030 or SMWW4_v1c22160 or SMWW4_v1c27830
   KEGG R00199

21. citrate hydro-lyase (cis-aconitate-forming), EC 4.2.1.3, 4.2.1.4
   H2O + cis-aconitate(3-) ⇌ citrate  (intracellular)
   Genes: SMWW4_v1c26520 or SMWW4_v1c41130
   KEGG R01325

22. acetyl-CoA:oxaloacetate C-acetyltransferase [(pro-S)-carboxymethyl-forming, ADP-phosphorylating], EC 2.3.3.8, 4.1.3.6
   CoA + citrate + ATP ⇌ acetyl-CoA(4-) + oxaloacetate + ADP + phosphate  (intracellular)
   Genes: SMWW4_v1c12260 or SMWW4_v1c32160 or SMWW4_v1c32170 or SMWW4_v1c32180
   KEGG R00352

23. Acetate:CoA ligase (AMP-forming), EC 6.2.1.1
   diphosphate(3-) + AMP + acetyl-CoA(4-) ⇌ CoA + acetate + ATP  (intracellular)
   Genes: SMWW4_v1c03020
   KEGG R00235

24. ATP:acetate phosphotransferase, EC 2.7.2.1, 2.7.2.15
   acetyl phosphate(2-) + ADP ⇌ acetate + ATP  (intracellular)
   Genes: SMWW4_v1c34250
   KEGG R00315

25. Acetyl-CoA:acetyl-CoA C-acetyltransferase, EC 2.3.1.16, 2.3.1.9
   CoA + acetoacetyl-CoA(4-) ⇌ 2 acetyl-CoA(4-)  (intracellular)
   Genes: SMWW4_v1c05320
   KEGG R00238

26. acetyl-CoA:phosphate acetyltransferase, EC 2.3.1.8
   CoA + acetyl phosphate(2-) ⇌ acetyl-CoA(4-) + phosphate  (intracellular)
   Genes: SMWW4_v1c34260
   KEGG R00230

27. Acetyl-CoA:carbon-dioxide ligase (ADP-forming), EC 6.4.1.2
   H(+) + malonyl-CoA(5-) + ADP + phosphate ⇌ acetyl-CoA(4-) + ATP + bicarbonate  (intracellular)
   Genes: SMWW4_v1c34470 or SMWW4_v1c38930 or SMWW4_v1c43790 or SMWW4_v1c43800
   KEGG R00742

28. 3-Hydroxypropionyl-CoA hydro-lyase, EC 4.2.1.116, 4.2.1.17
   H2O + acryloyl-CoA(4-) ⇌ 3-hydroxypropanoyl-CoA(4-)  (intracellular)
   Genes: SMWW4_v1c02630 or SMWW4_v1c17750 or SMWW4_v1c30990 or SMWW4_v1c34850
   KEGG R03045

Genes: SMWW4_v1c03020, SMWW4_v1c12330, SMWW4_v1c12340, SMWW4_v1c22900, SMWW4_v1c41250, SMWW4_v1c26520, SMWW4_v1c41130, SMWW4_v1c04110, SMWW4_v1c02630, SMWW4_v1c34850, SMWW4_v1c05330, SMWW4_v1c17790, SMWW4_v1c31010, SMWW4_v1c17750, SMWW4_v1c30990, SMWW4_v1c05320, SMWW4_v1c23130, SMWW4_v1c34260, SMWW4_v1c34250, SMWW4_v1c20570, SMWW4_v1c47140, SMWW4_v1c21100, SMWW4_v1c45710, SMWW4_v1c11020, SMWW4_v1c22030, SMWW4_v1c22160, SMWW4_v1c27830, SMWW4_v1c34470, SMWW4_v1c38930, SMWW4_v1c43790, SMWW4_v1c43800, SMWW4_v1c05540, SMWW4_v1c46160, SMWW4_v1c03580, SMWW4_v1c03590, SMWW4_v1c03600, SMWW4_v1c03610, SMWW4_v1c12270, SMWW4_v1c12280, SMWW4_v1c12290, SMWW4_v1c12300, SMWW4_v1c47150, SMWW4_v1c11370, SMWW4_v1c02990, SMWW4_v1c28230, SMWW4_v1c36400, SMWW4_v1c16850, SMWW4_v1c26310, SMWW4_v1c30390, SMWW4_v1c30410, SMWW4_v1c41140, SMWW4_v1c41150, SMWW4_v1c41160, SMWW4_v1c47070, SMWW4_v1c25900, SMWW4_v1c12260, SMWW4_v1c32160, SMWW4_v1c32170, SMWW4_v1c32180, SMWW4_v1c12310, SMWW4_v1c12320, SMWW4_v1c00710, SMWW4_v1c00720, SMWW4_v1c00730, SMWW4_v1c00740

Subsystem: Carbon fixation pathways in prokaryotes